trehalose degradation II (cytosolic) in an organism or community that the file does not name
Subsystem of filtered-Reactions.tbl (DriesClose/Validation-PaRMMoSaHN), a genome-scale metabolic model of an organism or community that the file does not name. It holds 3 reactions and 1 gene.

reaction | equation | compartment | EC | gene rule | PMID
rxn00216_c0: ATP:D-glucose 6-phosphotransferase | D-Glucose + ATP => H+ + ADP + D-glucose-6-phosphate | cytosol | 2.7.1.1, 2.7.1.2 | KDHFCO_11945 | -
rxn01169_c0: ATP:beta-D-glucose 6-phosphotransferase | beta-D-Glucose + ATP => H+ + ADP + beta-D-Glucose 6-phosphate | cytosol | 2.7.1.1, 2.7.1.2 | KDHFCO_11945 | -
rxn15249_c0: ATP:alpha-D-glucose 6-phosphotransferase | ATP + ALPHA-D-GLUCOSE => H+ + ADP + 6-O-phosphonato-alpha-D-glucopyranose | cytosol | 2.7.1.1, 2.7.1.2 | KDHFCO_11945 | -